Pathway: Metabolic pathways - Brevibacillus formosus (part 1 of 8)
KEGG pathway bfm01100
Organism: Brevibacillus formosus (Prokaryotes > Bacteria > Bacilli > Brevibacillus)
The steps and any description are KEGG's general ones. This genome's genes are matched to them by orthology.
Class: Pathway map

Citrate cycle (TCA cycle, Krebs cycle) (module M00009, complete in this genome):
1) Acetyl-CoA + Oxaloacetate <=> Citrate. Citrate + CoA <=> Acetyl-CoA + H2O + Oxaloacetate (R00351, EC 2.3.3.1, 2.3.3.5). Catalysed by citrate synthase: BP422_27685; 2-methylcitrate synthase: BP422_02080.
2) Citrate <=> Isocitrate. Citrate <=> cis-Aconitate + H2O (R01325, EC 4.2.1.3). Catalysed by aconitate hydratase A / 2-methylisocitrate dehydratase: BP422_16760. Then: Isocitrate <=> cis-Aconitate + H2O (R01900, EC 4.2.1.3). Catalysed by aconitate hydratase A / 2-methylisocitrate dehydratase: BP422_16760. Alternatively: Citrate <=> Isocitrate (R01324, EC 4.2.1.3). Catalysed by aconitate hydratase A / 2-methylisocitrate dehydratase: BP422_16760.
3) Isocitrate <=> 2-Oxoglutarate. Isocitrate + NADP+ <=> Oxalosuccinate + NADPH + H+ (R01899, EC 1.1.1.42). Catalysed by isocitrate dehydrogenase: BP422_02085. Then: Oxalosuccinate <=> 2-Oxoglutarate + CO2 (R00268, EC 1.1.1.42). Catalysed by isocitrate dehydrogenase: BP422_02085. Alternatively: Isocitrate + NADP+ <=> 2-Oxoglutarate + CO2 + NADPH + H+ (R00267, EC 1.1.1.42). Catalysed by isocitrate dehydrogenase: BP422_02085.
4) 2-Oxoglutarate + Enzyme N6-(lipoyl)lysine => [Dihydrolipoyllysine-residue succinyltransferase] S-succinyldihydrolipoyllysine. Reaction R00621 then R03316 or R01700. No gene is listed for this step.
5) [Dihydrolipoyllysine-residue succinyltransferase] S-succinyldihydrolipoyllysine => Succinyl-CoA + Enzyme N6-(dihydrolipoyl)lysine. Reaction R02570. No gene is listed for this step.
6) Enzyme N6-(dihydrolipoyl)lysine <=> Enzyme N6-(lipoyl)lysine. Enzyme N6-(dihydrolipoyl)lysine + NAD+ <=> Enzyme N6-(lipoyl)lysine + NADH + H+ (R07618, EC 1.8.1.4). Catalysed by dihydrolipoyl dehydrogenase: BP422_07045, BP422_09040, BP422_11595, BP422_21710.
* Alternative to steps 4-5: 2-Oxoglutarate <=> Succinyl-CoA. 2 Reduced ferredoxin + Succinyl-CoA + CO2 + 2 H+ <=> 2 Oxidized ferredoxin + 2-Oxoglutarate + CoA (R01197, EC 1.2.7.11, 1.2.7.3). Catalysed by 2-oxoglutarate/2-oxoacid ferredoxin oxidoreductase subunit alpha: BP422_12350; 2-oxoglutarate/2-oxoacid ferredoxin oxidoreductase subunit beta: BP422_12345.
7) Succinyl-CoA <=> Succinate. ATP + Succinate + CoA <=> ADP + Orthophosphate + Succinyl-CoA (R00405, EC 6.2.1.5). Catalysed by succinyl-CoA synthetase alpha subunit: BP422_12855; succinyl-CoA synthetase beta subunit: BP422_12860. Alternatively: Succinyl-CoA + Acetate <=> Acetyl-CoA + Succinate (R10343, EC 2.8.3.18). Catalysed by succinyl-CoA:acetate CoA-transferase: BP422_27375.
8) Succinate <=> Fumarate. Quinone + Succinate <=> Hydroquinone + Fumarate (R02164, EC 1.3.5.1). Catalysed by succinate dehydrogenase flavoprotein subunit: BP422_03595; succinate dehydrogenase iron-sulfur subunit: BP422_03600; succinate dehydrogenase cytochrome b subunit: BP422_03590.
9) Fumarate <=> (S)-Malate. (S)-Malate <=> Fumarate + H2O (R01082, EC 4.2.1.2). Catalysed by fumarate hydratase, class I: BP422_05990; fumarate hydratase, class II: BP422_23960.
10) (S)-Malate <=> Oxaloacetate. (S)-Malate + NAD+ <=> Oxaloacetate + NADH + H+ (R00342, EC 1.1.1.37). Catalysed by malate dehydrogenase: BP422_02090, BP422_23670. Alternatively: (S)-Malate + Quinone <=> Oxaloacetate + Hydroquinone (R00361, EC 1.1.5.4). Catalysed by malate dehydrogenase (quinone): BP422_24765.

Valine/isoleucine biosynthesis, pyruvate => valine / 2-oxobutanoate => isoleucine (module M00019, complete in this genome):
1) Pyruvate <=> (S)-2-Acetolactate. (S)-2-Acetolactate + CO2 <=> 2 Pyruvate (R00226, EC 2.2.1.6). Catalysed by acetolactate synthase I/II/III large subunit: BP422_03275; acetolactate synthase I/III small subunit: BP422_03280.
2) (S)-2-Acetolactate <=> 3-Hydroxy-3-methyl-2-oxobutanoic acid (R05071, EC 1.1.1.86). Catalysed by ketol-acid reductoisomerase: BP422_03285.
3) 3-Hydroxy-3-methyl-2-oxobutanoic acid => (R)-2,3-Dihydroxy-3-methylbutanoate. (R)-2,3-Dihydroxy-3-methylbutanoate + NADP+ <=> 3-Hydroxy-3-methyl-2-oxobutanoic acid + NADPH + H+ (R04440, EC 1.1.1.86). Catalysed by ketol-acid reductoisomerase: BP422_03285.
* Alternative to steps 2-3: (S)-2-Acetolactate => (R)-2,3-Dihydroxy-3-methylbutanoate. (R)-2,3-Dihydroxy-3-methylbutanoate + NADP+ <=> (S)-2-Acetolactate + NADPH + H+ (R04439, EC 1.1.1.86). Catalysed by ketol-acid reductoisomerase: BP422_03285.
4) (R)-2,3-Dihydroxy-3-methylbutanoate <=> 3-Methyl-2-oxobutanoic acid. (R)-2,3-Dihydroxy-3-methylbutanoate <=> 3-Methyl-2-oxobutanoic acid + H2O (R04441, EC 4.2.1.9). Catalysed by dihydroxy-acid dehydratase: BP422_17095.
5) 3-Methyl-2-oxobutanoic acid <=> L-Valine. L-Valine + 2-Oxoglutarate <=> 3-Methyl-2-oxobutanoic acid + L-Glutamate (R01214, EC 2.6.1.42). Catalysed by branched-chain amino acid aminotransferase: BP422_03115.
6) New starting compound: 2-Oxobutanoate <=> (S)-2-Aceto-2-hydroxybutanoate. Pyruvate + 2-Oxobutanoate <=> (S)-2-Aceto-2-hydroxybutanoate + CO2 (R08648, EC 2.2.1.6). Catalysed by acetolactate synthase I/II/III large subunit: BP422_03275; acetolactate synthase I/III small subunit: BP422_03280.
7) (S)-2-Aceto-2-hydroxybutanoate <=> (R)-3-Hydroxy-3-methyl-2-oxopentanoate (R05069, EC 1.1.1.86). Catalysed by ketol-acid reductoisomerase: BP422_03285.
8) (R)-3-Hydroxy-3-methyl-2-oxopentanoate => (R)-2,3-Dihydroxy-3-methylpentanoate. (R)-2,3-Dihydroxy-3-methylpentanoate + NADP+ <=> (R)-3-Hydroxy-3-methyl-2-oxopentanoate + NADPH + H+ (R05068, EC 1.1.1.86). Catalysed by ketol-acid reductoisomerase: BP422_03285.
9) (R)-2,3-Dihydroxy-3-methylpentanoate <=> (S)-3-Methyl-2-oxopentanoic acid. (R)-2,3-Dihydroxy-3-methylpentanoate <=> (S)-3-Methyl-2-oxopentanoic acid + H2O (R05070, EC 4.2.1.9). Catalysed by dihydroxy-acid dehydratase: BP422_17095.
10) (S)-3-Methyl-2-oxopentanoic acid <=> L-Isoleucine. L-Isoleucine + 2-Oxoglutarate <=> (S)-3-Methyl-2-oxopentanoic acid + L-Glutamate (R02199, EC 2.6.1.42). Catalysed by branched-chain amino acid aminotransferase: BP422_03115.

De novo purine biosynthesis, PRPP + glutamine => IMP (module M00048, complete in this genome):
1) 5-Phospho-alpha-D-ribose 1-diphosphate + L-Glutamine <=> 5-Phosphoribosylamine. 5-Phosphoribosylamine + Diphosphate + L-Glutamate <=> L-Glutamine + 5-Phospho-alpha-D-ribose 1-diphosphate + H2O (R01072, EC 2.4.2.14). Catalysed by amidophosphoribosyltransferase: BP422_28640.
2) 5-Phosphoribosylamine <=> 5'-Phosphoribosylglycinamide. ATP + 5-Phosphoribosylamine + Glycine <=> ADP + Orthophosphate + 5'-Phosphoribosylglycinamide (R04144, EC 6.3.4.13). Catalysed by phosphoribosylamine---glycine ligase: BP422_28670.
3) 5'-Phosphoribosylglycinamide <=> 5'-Phosphoribosyl-N-formylglycinamide. 10-Formyltetrahydrofolate + 5'-Phosphoribosylglycinamide <=> Tetrahydrofolate + 5'-Phosphoribosyl-N-formylglycinamide (R04325, EC 2.1.2.2). Catalysed by phosphoribosylglycinamide formyltransferase 1: BP422_28650.
4) 5'-Phosphoribosyl-N-formylglycinamide <=> 2-(Formamido)-N1-(5'-phosphoribosyl)acetamidine. ATP + 5'-Phosphoribosyl-N-formylglycinamide + L-Glutamine + H2O <=> ADP + Orthophosphate + 2-(Formamido)-N1-(5'-phosphoribosyl)acetamidine + L-Glutamate (R04463, EC 6.3.5.3). Catalysed by phosphoribosylformylglycinamidine synthase subunit PurS: BP422_28625; phosphoribosylformylglycinamidine synthase subunit PurQ / glutaminase: BP422_28630; phosphoribosylformylglycinamidine synthase subunit PurL: BP422_28635.
5) 2-(Formamido)-N1-(5'-phosphoribosyl)acetamidine <=> Aminoimidazole ribotide. ATP + 2-(Formamido)-N1-(5'-phosphoribosyl)acetamidine <=> ADP + Orthophosphate + Aminoimidazole ribotide (R04208, EC 6.3.3.1). Catalysed by phosphoribosylformylglycinamidine cyclo-ligase: BP422_28645.
6) Aminoimidazole ribotide <=> 5-Carboxyamino-1-(5-phospho-D-ribosyl)imidazole. ATP + Aminoimidazole ribotide + HCO3- <=> ADP + Orthophosphate + 5-Carboxyamino-1-(5-phospho-D-ribosyl)imidazole (R07404, EC 6.3.4.18). Catalysed by 5-(carboxyamino)imidazole ribonucleotide synthase: BP422_28330.
7) 5-Carboxyamino-1-(5-phospho-D-ribosyl)imidazole <=> 1-(5-Phospho-D-ribosyl)-5-amino-4-imidazolecarboxylate (R07405, EC 5.4.99.18). Catalysed by 5-(carboxyamino)imidazole ribonucleotide mutase: BP422_28325.
8) 1-(5-Phospho-D-ribosyl)-5-amino-4-imidazolecarboxylate <=> 1-(5'-Phosphoribosyl)-5-amino-4-(N-succinocarboxamide)-imidazole. ATP + 1-(5-Phospho-D-ribosyl)-5-amino-4-imidazolecarboxylate + L-Aspartate <=> ADP + Orthophosphate + 1-(5'-Phosphoribosyl)-5-amino-4-(N-succinocarboxamide)-imidazole (R04591, EC 6.3.2.6). Catalysed by phosphoribosylaminoimidazole-succinocarboxamide synthase: BP422_28620.
9) 1-(5'-Phosphoribosyl)-5-amino-4-(N-succinocarboxamide)-imidazole <=> 1-(5'-Phosphoribosyl)-5-amino-4-imidazolecarboxamide. 1-(5'-Phosphoribosyl)-5-amino-4-(N-succinocarboxamide)-imidazole <=> Fumarate + 1-(5'-Phosphoribosyl)-5-amino-4-imidazolecarboxamide (R04559, EC 4.3.2.2). Catalysed by adenylosuccinate lyase: BP422_28335.
10) 1-(5'-Phosphoribosyl)-5-amino-4-imidazolecarboxamide <=> 1-(5'-Phosphoribosyl)-5-formamido-4-imidazolecarboxamide. 10-Formyltetrahydrofolate + 1-(5'-Phosphoribosyl)-5-amino-4-imidazolecarboxamide <=> Tetrahydrofolate + 1-(5'-Phosphoribosyl)-5-formamido-4-imidazolecarboxamide (R04560, EC 2.1.2.3). Catalysed by phosphoribosylaminoimidazolecarboxamide formyltransferase / IMP cyclohydrolase: BP422_28665.
11) 1-(5'-Phosphoribosyl)-5-formamido-4-imidazolecarboxamide <=> IMP. IMP + H2O <=> 1-(5'-Phosphoribosyl)-5-formamido-4-imidazolecarboxamide (R01127, EC 3.5.4.10). Catalysed by phosphoribosylaminoimidazolecarboxamide formyltransferase / IMP cyclohydrolase: BP422_28665.

Methionine salvage pathway (module M00034, complete in this genome):
1) L-Methionine <=> S-Adenosyl-L-methionine. Orthophosphate + Diphosphate + S-Adenosyl-L-methionine <=> ATP + L-Methionine + H2O (R00177, EC 2.5.1.6). Catalysed by S-adenosylmethionine synthetase: BP422_22715.
2) S-Adenosyl-L-methionine <=> S-Adenosylmethioninamine. S-Adenosyl-L-methionine + H+ <=> S-Adenosylmethioninamine + CO2 (R00178, EC 4.1.1.50). Catalysed by S-adenosylmethionine decarboxylase: BP422_14740, BP422_29365.
3) S-Adenosylmethioninamine <=> 5'-Methylthioadenosine. S-Adenosylmethioninamine + Putrescine <=> 5'-Methylthioadenosine + Spermidine (R01920, EC 2.5.1.16). Catalysed by spermidine synthase: BP422_23220.
4) 5'-Methylthioadenosine <=> 5-Methylthio-D-ribose. 5'-Methylthioadenosine + H2O <=> Adenine + 5-Methylthio-D-ribose (R01401, EC 3.2.2.9). Catalysed by adenosylhomocysteine nucleosidase: BP422_16595.
5) 5-Methylthio-D-ribose <=> S-Methyl-5-thio-D-ribose 1-phosphate. ATP + 5-Methylthio-D-ribose <=> ADP + S-Methyl-5-thio-D-ribose 1-phosphate (R04143, EC 2.7.1.100). Catalysed by 5-methylthioribose kinase: BP422_20250.
* Alternative to steps 4-5: 5'-Methylthioadenosine <=> S-Methyl-5-thio-D-ribose 1-phosphate. 5'-Methylthioadenosine + Orthophosphate <=> Adenine + S-Methyl-5-thio-D-ribose 1-phosphate (R01402, EC 2.4.2.28). Catalysed by purine-nucleoside/S-methyl-5'-thioadenosine phosphorylase / adenosine deaminase: BP422_14430.
6) S-Methyl-5-thio-D-ribose 1-phosphate <=> S-Methyl-5-thio-D-ribulose 1-phosphate (R04420, EC 5.3.1.23). Catalysed by methylthioribose-1-phosphate isomerase: mtnA (BP422_20245).
7) S-Methyl-5-thio-D-ribulose 1-phosphate <=> 2,3-Diketo-5-methylthiopentyl-1-phosphate. S-Methyl-5-thio-D-ribulose 1-phosphate <=> 2,3-Diketo-5-methylthiopentyl-1-phosphate + H2O (R07392, EC 4.2.1.109). Catalysed by methylthioribulose-1-phosphate dehydratase: BP422_20275.
8) 2,3-Diketo-5-methylthiopentyl-1-phosphate <=> 2-Hydroxy-3-keto-5-methylthiopentenyl-1-phosphate (R07393, EC 5.3.2.5). Catalysed by 2,3-diketo-5-methylthiopentyl-1-phosphate enolase: BP422_20265.
9) 2-Hydroxy-3-keto-5-methylthiopentenyl-1-phosphate <=> 1,2-Dihydroxy-5-(methylthio)pent-1-en-3-one. 2-Hydroxy-3-keto-5-methylthiopentenyl-1-phosphate + H2O <=> 1,2-Dihydroxy-5-(methylthio)pent-1-en-3-one + Orthophosphate (R07394, EC 3.1.3.87). Catalysed by 2-hydroxy-3-keto-5-methylthiopentenyl-1-phosphate phosphatase: BP422_20270.
10) 1,2-Dihydroxy-5-(methylthio)pent-1-en-3-one <=> 4-Methylthio-2-oxobutanoic acid. 1,2-Dihydroxy-5-(methylthio)pent-1-en-3-one + Oxygen <=> 4-Methylthio-2-oxobutanoic acid + Formate (R07364, EC 1.13.11.54). Catalysed by 1,2-dihydroxy-3-keto-5-methylthiopentene dioxygenase: BP422_20280.
11) 4-Methylthio-2-oxobutanoic acid => L-Methionine. L-Glutamine + 4-Methylthio-2-oxobutanoic acid <=> 2-Oxoglutaramate + L-Methionine (R12507, EC 2.6.1.117). Catalysed by L-glutamine---4-(methylsulfanyl)-2-oxobutanoate aminotransferase: BP422_16705.

Glycolysis (Embden-Meyerhof pathway), glucose => pyruvate (module M00001, complete in this genome):
1) alpha-D-Glucose <=> alpha-D-Glucose 6-phosphate. ATP + alpha-D-Glucose <=> ADP + alpha-D-Glucose 6-phosphate (R01786, EC 2.7.1.2). Catalysed by glucokinase: BP422_03770, BP422_10110, BP422_24600, BP422_28980.
2) alpha-D-Glucose 6-phosphate <=> D-Fructose 6-phosphate (R13199, EC 5.3.1.9). Catalysed by glucose-6-phosphate isomerase: BP422_29795; glucose/mannose-6-phosphate isomerase: BP422_24610.
3) D-Fructose 6-phosphate <=> D-Fructose 1,6-bisphosphate. ATP + D-Fructose 6-phosphate <=> ADP + D-Fructose 1,6-bisphosphate (R00756, EC 2.7.1.11). Catalysed by 6-phosphofructokinase 1: BP422_02050.
4) D-Fructose 1,6-bisphosphate <=> Glycerone phosphate + D-Glyceraldehyde 3-phosphate (R01068, EC 4.1.2.13). Catalysed by fructose-bisphosphate aldolase, class II: BP422_23120.
5) Glycerone phosphate <=> D-Glyceraldehyde 3-phosphate. D-Glyceraldehyde 3-phosphate <=> Glycerone phosphate (R01015, EC 5.3.1.1). Catalysed by triosephosphate isomerase (TIM): BP422_22175.
6) D-Glyceraldehyde 3-phosphate <=> 3-Phospho-D-glyceroyl phosphate. D-Glyceraldehyde 3-phosphate + Orthophosphate + NAD+ <=> 3-Phospho-D-glyceroyl phosphate + NADH + H+ (R01061, EC 1.2.1.12, 1.2.1.59). Catalysed by glyceraldehyde 3-phosphate dehydrogenase (phosphorylating): BP422_22185; glyceraldehyde-3-phosphate dehydrogenase (NAD(P)+) (phosphorylating): BP422_02185. Alternatively: D-Glyceraldehyde 3-phosphate + Orthophosphate + NADP+ <=> 3-Phospho-D-glyceroyl phosphate + NADPH + H+ (R01063, EC 1.2.1.59). Catalysed by glyceraldehyde-3-phosphate dehydrogenase (NAD(P)+) (phosphorylating): BP422_02185.
7) 3-Phospho-D-glyceroyl phosphate <=> 3-Phospho-D-glycerate. ATP + 3-Phospho-D-glycerate <=> ADP + 3-Phospho-D-glyceroyl phosphate (R01512, EC 2.7.2.3). Catalysed by phosphoglycerate kinase: BP422_22180.
8) 3-Phospho-D-glycerate <=> 2-Phospho-D-glycerate. 2-Phospho-D-glycerate <=> 3-Phospho-D-glycerate (R01518, EC 5.4.2.11, 5.4.2.12). Catalysed by 2,3-bisphosphoglycerate-dependent phosphoglycerate mutase: BP422_05375, BP422_21470, BP422_22490; 2,3-bisphosphoglycerate-independent phosphoglycerate mutase: BP422_22170; 2,3-bisphosphoglycerate-dependent phosphoglycerate mutase: BP422_16560.
9) 2-Phospho-D-glycerate <=> Phosphoenolpyruvate. 2-Phospho-D-glycerate <=> Phosphoenolpyruvate + H2O (R00658, EC 4.2.1.11). Catalysed by enolase 1/2/3: BP422_22165.
10) Phosphoenolpyruvate <=> Pyruvate. ATP + Pyruvate <=> ADP + Phosphoenolpyruvate (R00200, EC 2.7.1.40). Catalysed by pyruvate kinase: BP422_02055.

Histidine biosynthesis, PRPP => histidine (module M00026, complete in this genome):
1) 5-Phospho-alpha-D-ribose 1-diphosphate <=> 1-(5-Phospho-D-ribosyl)-ATP. 1-(5-Phospho-D-ribosyl)-ATP + Diphosphate <=> ATP + 5-Phospho-alpha-D-ribose 1-diphosphate (R01071, EC 2.4.2.17). Catalysed by ATP phosphoribosyltransferase: BP422_22385; ATP phosphoribosyltransferase regulatory subunit: BP422_22390.
2) 1-(5-Phospho-D-ribosyl)-ATP <=> Phosphoribosyl-AMP. 1-(5-Phospho-D-ribosyl)-ATP + H2O <=> Phosphoribosyl-AMP + Diphosphate (R04035, EC 3.6.1.31). Catalysed by phosphoribosyl-AMP cyclohydrolase / phosphoribosyl-ATP pyrophosphohydrolase: BP422_22355.
3) Phosphoribosyl-AMP <=> 5-(5-Phospho-D-ribosylaminoformimino)-1-(5-phosphoribosyl)-imidazole-4-carboxamide. Phosphoribosyl-AMP + H2O <=> 5-(5-Phospho-D-ribosylaminoformimino)-1-(5-phosphoribosyl)-imidazole-4-carboxamide (R04037, EC 3.5.4.19). Catalysed by phosphoribosyl-AMP cyclohydrolase / phosphoribosyl-ATP pyrophosphohydrolase: BP422_22355.
4) 5-(5-Phospho-D-ribosylaminoformimino)-1-(5-phosphoribosyl)-imidazole-4-carboxamide <=> N-(5'-Phospho-D-1'-ribulosylformimino)-5-amino-1-(5''-phospho-D-ribosyl)-4-imidazolecarboxamide (R04640, EC 5.3.1.16). Catalysed by phosphoribosylformimino-5-aminoimidazole carboxamide ribotide isomerase: BP422_22365.
5) N-(5'-Phospho-D-1'-ribulosylformimino)-5-amino-1-(5''-phospho-D-ribosyl)-4-imidazolecarboxamide <=> D-erythro-1-(Imidazol-4-yl)glycerol 3-phosphate. N-(5'-Phospho-D-1'-ribulosylformimino)-5-amino-1-(5''-phospho-D-ribosyl)-4-imidazolecarboxamide + L-Glutamine <=> D-erythro-1-(Imidazol-4-yl)glycerol 3-phosphate + 1-(5'-Phosphoribosyl)-5-amino-4-imidazolecarboxamide + L-Glutamate (R04558, EC 4.3.2.10). Catalysed by imidazole glycerol-phosphate synthase subunit HisF: BP422_22360; imidazole glycerol-phosphate synthase subunit HisH: BP422_22370.
6) D-erythro-1-(Imidazol-4-yl)glycerol 3-phosphate <=> 3-(Imidazol-4-yl)-2-oxopropyl phosphate. D-erythro-1-(Imidazol-4-yl)glycerol 3-phosphate <=> 3-(Imidazol-4-yl)-2-oxopropyl phosphate + H2O (R03457, EC 4.2.1.19). Catalysed by imidazoleglycerol-phosphate dehydratase: BP422_22375.
7) 3-(Imidazol-4-yl)-2-oxopropyl phosphate <=> L-Histidinol phosphate. L-Histidinol phosphate + 2-Oxoglutarate <=> 3-(Imidazol-4-yl)-2-oxopropyl phosphate + L-Glutamate (R03243, EC 2.6.1.9). Catalysed by histidinol-phosphate aminotransferase: BP422_07610.
8) L-Histidinol phosphate <=> L-Histidinol. L-Histidinol phosphate + H2O <=> L-Histidinol + Orthophosphate (R03013, EC 3.1.3.15). Catalysed by histidinol-phosphatase (PHP family): BP422_17565, BP422_25430.
9) L-Histidinol <=> L-Histidinal. L-Histidinol + NAD+ <=> L-Histidinal + NADH + H+ (R03012, EC 1.1.1.23). Catalysed by histidinol dehydrogenase: BP422_22380.
10) L-Histidinal <=> L-Histidine. L-Histidinal + H2O + NAD+ <=> L-Histidine + NADH + H+ (R01163, EC 1.1.1.23). Catalysed by histidinol dehydrogenase: BP422_22380.

Methionine biosynthesis, aspartate => homoserine => methionine (module M00017, complete in this genome):
1) L-Aspartate <=> 4-Phospho-L-aspartate. ATP + L-Aspartate <=> ADP + 4-Phospho-L-aspartate (R00480, EC 2.7.2.4). Catalysed by aspartate kinase: BP422_03580, BP422_12490, BP422_20020.
2) 4-Phospho-L-aspartate <=> L-Aspartate 4-semialdehyde. L-Aspartate 4-semialdehyde + Orthophosphate + NADP+ <=> 4-Phospho-L-aspartate + NADPH + H+ (R02291, EC 1.2.1.11). Catalysed by aspartate-semialdehyde dehydrogenase: BP422_12495.
3) L-Aspartate 4-semialdehyde <=> L-Homoserine. L-Homoserine + NAD+ <=> L-Aspartate 4-semialdehyde + NADH + H+ (R01773, EC 1.1.1.3). Catalysed by homoserine dehydrogenase: BP422_04450, BP422_09780, BP422_10510, BP422_14130. Alternatively: L-Homoserine + NADP+ <=> L-Aspartate 4-semialdehyde + NADPH + H+ (R01775, EC 1.1.1.3). Catalysed by homoserine dehydrogenase: BP422_04450, BP422_09780, BP422_10510, BP422_14130.
4) L-Homoserine <=> O-Succinyl-L-homoserine. Succinyl-CoA + L-Homoserine <=> CoA + O-Succinyl-L-homoserine (R01777, EC 2.3.1.46). Catalysed by homoserine O-succinyltransferase/O-acetyltransferase: BP422_29600.
5) O-Succinyl-L-homoserine <=> L-Cystathionine. O-Succinyl-L-homoserine + L-Cysteine <=> L-Cystathionine + Succinate (R03260, EC 2.5.1.48). Catalysed by cystathionine gamma-synthase: BP422_09775, BP422_14695.
6) From the product of step 3: L-Homoserine <=> O-Phospho-L-homoserine. ATP + L-Homoserine <=> ADP + O-Phospho-L-homoserine (R01771, EC 2.7.1.39). Catalysed by homoserine kinase: BP422_04460.
7) O-Phospho-L-homoserine <=> L-Cystathionine. Reaction R13363. No gene is listed for this step.
8) L-Cystathionine <=> L-Homocysteine. L-Cystathionine + H2O <=> L-Homocysteine + Ammonia + Pyruvate (R01286, EC 4.4.1.13). Catalysed by cysteine-S-conjugate beta-lyase: BP422_14690; cysteine-S-conjugate beta-lyase: BP422_06465.
9) L-Homocysteine <=> L-Methionine. 5-Methyltetrahydrofolate + L-Homocysteine <=> Tetrahydrofolate + L-Methionine (R00946, EC 2.1.1.13). Catalysed by 5-methyltetrahydrofolate--homocysteine methyltransferase: BP422_06250; methionine synthase / methylenetetrahydrofolate reductase (NADH): BP422_06255. Alternatively: 5-Methyltetrahydropteroyltri-L-glutamate + L-Homocysteine <=> Tetrahydropteroyltri-L-glutamate + L-Methionine (R04405, EC 2.1.1.14). Catalysed by 5-methyltetrahydropteroyltriglutamate--homocysteine methyltransferase: BP422_10800.

Cobalamin biosynthesis, cobyrinate a,c-diamide => cobalamin (module M00122, complete in this genome):
1) Cob(II)yrinate a,c diamide <=> Adenosyl cobyrinate a,c diamide. 2 ATP + 2 Cob(II)yrinate a,c diamide + [Reduced NADPH---hemoprotein reductase] <=> 2 Triphosphate + 2 Adenosyl cobyrinate a,c diamide + [Oxidized NADPH---hemoprotein reductase] (R12184, EC 2.5.1.17). Catalysed by cob(I)alamin adenosyltransferase: BP422_00545; cob(I)alamin adenosyltransferase: BP422_01435.
2) Adenosyl cobyrinate a,c diamide <=> Adenosyl cobyrinate hexaamide. Adenosyl cobyrinate a,c diamide + 4 L-Glutamine + 4 ATP + 4 H2O <=> Adenosyl cobyrinate hexaamide + 4 L-Glutamate + 4 Orthophosphate + 4 ADP (R05225, EC 6.3.5.10). Catalysed by adenosylcobyric acid synthase: BP422_01515.
3) Adenosyl cobyrinate hexaamide <=> Adenosyl cobinamide. ATP + Adenosyl cobyrinate hexaamide + (R)-1-Aminopropan-2-ol <=> ADP + Orthophosphate + Adenosyl cobinamide (R07302, EC 6.3.1.10). Catalysed by adenosylcobinamide-phosphate synthase: BP422_01460.
4) Adenosyl cobinamide <=> Adenosyl cobinamide phosphate. Adenosyl cobinamide + ATP <=> Adenosyl cobinamide phosphate + ADP (R05221, EC 2.7.1.156). Catalysed by adenosylcobinamide kinase / adenosylcobinamide-phosphate guanylyltransferase: BP422_01445, BP422_14985. Alternatively: Adenosyl cobinamide + GTP <=> Adenosyl cobinamide phosphate + GDP (R06558, EC 2.7.1.156). Catalysed by adenosylcobinamide kinase / adenosylcobinamide-phosphate guanylyltransferase: BP422_01445, BP422_14985.
* Alternative to steps 3-4: Adenosyl cobyrinate hexaamide <=> Adenosyl cobinamide phosphate. Adenosyl cobyrinate hexaamide + D-1-Aminopropan-2-ol O-phosphate + ATP <=> Adenosyl cobinamide phosphate + ADP + Orthophosphate (R06529, EC 6.3.1.10). Catalysed by adenosylcobinamide-phosphate synthase: BP422_01460.
5) Adenosyl cobinamide phosphate <=> Adenosine-GDP-cobinamide. Adenosyl cobinamide phosphate + GTP <=> Adenosine-GDP-cobinamide + Diphosphate (R05222, EC 2.7.7.62). Catalysed by adenosylcobinamide kinase / adenosylcobinamide-phosphate guanylyltransferase: BP422_01445, BP422_14985.
6) New starting compound: Dimethylbenzimidazole <=> N1-(5-Phospho-alpha-D-ribosyl)-5,6-dimethylbenzimidazole. Nicotinate D-ribonucleotide + Dimethylbenzimidazole <=> Nicotinate + N1-(5-Phospho-alpha-D-ribosyl)-5,6-dimethylbenzimidazole + H+ (R04148, EC 2.4.2.21). Catalysed by nicotinate-nucleotide--dimethylbenzimidazole phosphoribosyltransferase: BP422_01520.
7) N1-(5-Phospho-alpha-D-ribosyl)-5,6-dimethylbenzimidazole <=> alpha-Ribazole. N1-(5-Phospho-alpha-D-ribosyl)-5,6-dimethylbenzimidazole + H2O <=> alpha-Ribazole + Orthophosphate (R04594, EC 3.1.3.73). Catalysed by alpha-ribazole phosphatase: BP422_01455.
8) Adenosine-GDP-cobinamide + alpha-Ribazole <=> Cobamide coenzyme. Cobamide coenzyme + GMP <=> Adenosine-GDP-cobinamide + alpha-Ribazole (R05223, EC 2.7.8.26). Catalysed by adenosylcobinamide-GDP ribazoletransferase: BP422_01450.

Gluconeogenesis, oxaloacetate => fructose-6P (module M00003, complete in this genome):
1) Oxaloacetate <=> Phosphoenolpyruvate. ATP + Oxaloacetate <=> ADP + Phosphoenolpyruvate + CO2 (R00341, EC 4.1.1.49). Catalysed by phosphoenolpyruvate carboxykinase (ATP): BP422_20125.
2) Phosphoenolpyruvate <=> 2-Phospho-D-glycerate. Reaction R00658 (BP422_22165), as in step 9 of module M00001.
3) 2-Phospho-D-glycerate <=> 3-Phospho-D-glycerate. Reaction R01518 (BP422_05375, BP422_21470, BP422_22490, BP422_22170, BP422_16560), as in step 8 of module M00001.
4) 3-Phospho-D-glycerate <=> 3-Phospho-D-glyceroyl phosphate. Reaction R01512 (BP422_22180), as in step 7 of module M00001.
5) 3-Phospho-D-glyceroyl phosphate <=> D-Glyceraldehyde 3-phosphate. Reaction R01061 (BP422_22185, BP422_02185), as in step 6 of module M00001. Alternatively: Reaction R01063 (BP422_02185), as in step 6 of module M00001.
6) D-Glyceraldehyde 3-phosphate <=> Glycerone phosphate. Reaction R01015 (BP422_22175), as in step 5 of module M00001.
7) Glycerone phosphate + D-Glyceraldehyde 3-phosphate <=> D-Fructose 1,6-bisphosphate. Reaction R01068 (BP422_23120), as in step 4 of module M00001.
8) D-Fructose 1,6-bisphosphate <=> D-Fructose 6-phosphate. D-Fructose 1,6-bisphosphate + H2O <=> D-Fructose 6-phosphate + Orthophosphate (R00762, EC 3.1.3.11). Catalysed by fructose-1,6-bisphosphatase II: BP422_19850, BP422_23105.

C5 isoprenoid biosynthesis, non-mevalonate pathway (module M00096, complete in this genome):
1) D-Glyceraldehyde 3-phosphate + Pyruvate <=> 1-Deoxy-D-xylulose 5-phosphate. Pyruvate + D-Glyceraldehyde 3-phosphate <=> 1-Deoxy-D-xylulose 5-phosphate + CO2 (R05636, EC 2.2.1.7). Catalysed by 1-deoxy-D-xylulose-5-phosphate synthase: BP422_06910.
2) 1-Deoxy-D-xylulose 5-phosphate <=> 2-C-Methyl-D-erythritol 4-phosphate. 2-C-Methyl-D-erythritol 4-phosphate + NADP+ <=> 1-Deoxy-D-xylulose 5-phosphate + NADPH + H+ (R05688, EC 1.1.1.267). Catalysed by 1-deoxy-D-xylulose-5-phosphate reductoisomerase: BP422_12605.
3) 2-C-Methyl-D-erythritol 4-phosphate <=> 4-(Cytidine 5'-diphospho)-2-C-methyl-D-erythritol. 2-C-Methyl-D-erythritol 4-phosphate + CTP <=> 4-(Cytidine 5'-diphospho)-2-C-methyl-D-erythritol + Diphosphate (R05633, EC 2.7.7.60). Catalysed by 2-C-methyl-D-erythritol 4-phosphate cytidylyltransferase: BP422_26385.
4) 4-(Cytidine 5'-diphospho)-2-C-methyl-D-erythritol <=> 2-Phospho-4-(cytidine 5'-diphospho)-2-C-methyl-D-erythritol. 4-(Cytidine 5'-diphospho)-2-C-methyl-D-erythritol + ATP <=> 2-Phospho-4-(cytidine 5'-diphospho)-2-C-methyl-D-erythritol + ADP (R05634, EC 2.7.1.148). Catalysed by 4-diphosphocytidyl-2-C-methyl-D-erythritol kinase: BP422_25785.
5) 2-Phospho-4-(cytidine 5'-diphospho)-2-C-methyl-D-erythritol <=> 2-C-Methyl-D-erythritol 2,4-cyclodiphosphate. 2-Phospho-4-(cytidine 5'-diphospho)-2-C-methyl-D-erythritol <=> 2-C-Methyl-D-erythritol 2,4-cyclodiphosphate + CMP (R05637, EC 4.6.1.12). Catalysed by 2-C-methyl-D-erythritol 2,4-cyclodiphosphate synthase: BP422_26390.
6) 2-C-Methyl-D-erythritol 2,4-cyclodiphosphate <=> 1-Hydroxy-2-methyl-2-butenyl 4-diphosphate. 2-C-Methyl-D-erythritol 2,4-cyclodiphosphate + 2 Reduced ferredoxin <=> 1-Hydroxy-2-methyl-2-butenyl 4-diphosphate + H2O + 2 Oxidized ferredoxin (R08689, EC 1.17.7.1). Catalysed by (E)-4-hydroxy-3-methylbut-2-enyl-diphosphate synthase: BP422_12595. Alternatively: 1-Hydroxy-2-methyl-2-butenyl 4-diphosphate + H2O + Oxidized flavodoxin <=> 2-C-Methyl-D-erythritol 2,4-cyclodiphosphate + Reduced flavodoxin (R10859, EC 1.17.7.3). Catalysed by (E)-4-hydroxy-3-methylbut-2-enyl-diphosphate synthase: BP422_12595.
7) 1-Hydroxy-2-methyl-2-butenyl 4-diphosphate <=> Isopentenyl diphosphate. 1-Hydroxy-2-methyl-2-butenyl 4-diphosphate + 2 Reduced ferredoxin + 2 H+ <=> Isopentenyl diphosphate + 2 Oxidized ferredoxin + H2O (R05884, EC 1.17.7.4). Catalysed by 4-hydroxy-3-methylbut-2-en-1-yl diphosphate reductase: BP422_20400.
8) Isopentenyl diphosphate <=> Dimethylallyl diphosphate (R01123, EC 5.3.3.2). Catalysed by isopentenyl-diphosphate Delta-isomerase: BP422_07425.

Heme biosynthesis, bacteria, glutamyl-tRNA => coproporphyrin III => heme (module M00926, complete in this genome):
1) L-Glutamyl-tRNA(Glu) <=> (S)-4-Amino-5-oxopentanoate. L-Glutamyl-tRNA(Glu) + NADPH + H+ <=> (S)-4-Amino-5-oxopentanoate + tRNA(Glu) + NADP+ (R04109, EC 1.2.1.70). Catalysed by glutamyl-tRNA reductase: BP422_04180.
2) (S)-4-Amino-5-oxopentanoate <=> 5-Aminolevulinate. 5-Aminolevulinate <=> (S)-4-Amino-5-oxopentanoate (R02272, EC 5.4.3.8). Catalysed by glutamate-1-semialdehyde 2,1-aminomutase: BP422_00485.
3) 5-Aminolevulinate <=> Porphobilinogen. 2 5-Aminolevulinate <=> Porphobilinogen + 2 H2O (R00036, EC 4.2.1.24). Catalysed by porphobilinogen synthase: BP422_04200.
4) Porphobilinogen <=> Hydroxymethylbilane. 4 Porphobilinogen + H2O <=> Hydroxymethylbilane + 4 Ammonia (R00084, EC 2.5.1.61). Catalysed by hydroxymethylbilane synthase: BP422_04190.
5) Hydroxymethylbilane <=> Uroporphyrinogen III. Hydroxymethylbilane <=> Uroporphyrinogen III + H2O (R03165, EC 4.2.1.75). Catalysed by uroporphyrinogen-III synthase: BP422_04195; uroporphyrinogen III methyltransferase / synthase: BP422_17035.
6) Uroporphyrinogen III <=> Coproporphyrinogen III. Uroporphyrinogen III <=> Coproporphyrinogen III + 4 CO2 (R03197, EC 4.1.1.37). Catalysed by uroporphyrinogen decarboxylase: BP422_04250.
7) Coproporphyrinogen III <=> Coproporphyrin III. Coproporphyrinogen III + 3 Oxygen <=> Coproporphyrin III + 3 Hydrogen peroxide (R04178, EC 1.3.3.15). Catalysed by protoporphyrinogen/coproporphyrinogen III oxidase: BP422_04260.
8) Coproporphyrin III <=> Fe-coproporphyrin III. Fe-coproporphyrin III + 2 H+ <=> Coproporphyrin III + Fe2+ (R11329, EC 4.99.1.9). Catalysed by protoporphyrin/coproporphyrin ferrochelatase: BP422_04255, BP422_29435.
9) Fe-coproporphyrin III <=> Heme. Fe-coproporphyrin III + 2 Hydrogen peroxide <=> Heme + 2 CO2 + 4 H2O (R11522, EC 1.3.98.5). Catalysed by hydrogen peroxide-dependent heme synthase: BP422_18425.

Lysine biosynthesis, DAP aminotransferase pathway, aspartate => lysine (module M00527, complete in this genome):
1) L-Aspartate <=> 4-Phospho-L-aspartate. Reaction R00480 (BP422_03580, BP422_12490, BP422_20020), as in step 1 of module M00017.
2) 4-Phospho-L-aspartate <=> L-Aspartate 4-semialdehyde. Reaction R02291 (BP422_12495), as in step 2 of module M00017.
3) L-Aspartate 4-semialdehyde <=> (2S,4S)-4-Hydroxy-2,3,4,5-tetrahydrodipicolinate. L-Aspartate 4-semialdehyde + Pyruvate <=> (2S,4S)-4-Hydroxy-2,3,4,5-tetrahydrodipicolinate + H2O (R10147, EC 4.3.3.7). Catalysed by 4-hydroxy-tetrahydrodipicolinate synthase: BP422_12485.
